A KEGG organism pathway
Organism: Spirosoma radiotolerans (Prokaryotes > Bacteria > Bacteroidota > Spirosoma)
The steps and any description are KEGG's general ones. This genome's genes are matched to them by orthology.
Only part of this genome's gene assignments is listed here.

[Reaction sequence 1]
1. Pyruvate => (S)-2-Acetolactate. (S)-2-Acetolactate + CO2 <=> 2 Pyruvate (R00226, EC 2.2.1.6). Catalysed by acetolactate synthase I/II/III large subunit: SD10_23355; acetolactate synthase I/III small subunit: SD10_23360.
2. (S)-2-Acetolactate <=> 3-Hydroxy-3-methyl-2-oxobutanoic acid (R05071, EC 1.1.1.86). Catalysed by ketol-acid reductoisomerase: SD10_23365.
3. 3-Hydroxy-3-methyl-2-oxobutanoic acid => (R)-2,3-Dihydroxy-3-methylbutanoate. (R)-2,3-Dihydroxy-3-methylbutanoate + NADP+ <=> 3-Hydroxy-3-methyl-2-oxobutanoic acid + NADPH + H+ (R04440, EC 1.1.1.86). Catalysed by ketol-acid reductoisomerase: SD10_23365.
- Alternative to steps 2-3: (S)-2-Acetolactate => (R)-2,3-Dihydroxy-3-methylbutanoate. (R)-2,3-Dihydroxy-3-methylbutanoate + NADP+ <=> (S)-2-Acetolactate + NADPH + H+ (R04439, EC 1.1.1.86). Catalysed by ketol-acid reductoisomerase: SD10_23365.
4. (R)-2,3-Dihydroxy-3-methylbutanoate => 3-Methyl-2-oxobutanoic acid. (R)-2,3-Dihydroxy-3-methylbutanoate <=> 3-Methyl-2-oxobutanoic acid + H2O (R04441, EC 4.2.1.9). Catalysed by dihydroxy-acid dehydratase: SD10_23350.
5. 3-Methyl-2-oxobutanoic acid <=> L-Valine. L-Valine + 2-Oxoglutarate <=> 3-Methyl-2-oxobutanoic acid + L-Glutamate (R01214, EC 2.6.1.42). Catalysed by branched-chain amino acid aminotransferase: SD10_17895.
6. New starting compound: 2-Oxobutanoate => (S)-2-Aceto-2-hydroxybutanoate. Pyruvate + 2-Oxobutanoate <=> (S)-2-Aceto-2-hydroxybutanoate + CO2 (R08648, EC 2.2.1.6). Catalysed by acetolactate synthase I/II/III large subunit: SD10_23355; acetolactate synthase I/III small subunit: SD10_23360.
7. (S)-2-Aceto-2-hydroxybutanoate <=> (R)-3-Hydroxy-3-methyl-2-oxopentanoate (R05069, EC 1.1.1.86). Catalysed by ketol-acid reductoisomerase: SD10_23365.
8. (R)-3-Hydroxy-3-methyl-2-oxopentanoate => (R)-2,3-Dihydroxy-3-methylpentanoate. (R)-2,3-Dihydroxy-3-methylpentanoate + NADP+ <=> (R)-3-Hydroxy-3-methyl-2-oxopentanoate + NADPH + H+ (R05068, EC 1.1.1.86). Catalysed by ketol-acid reductoisomerase: SD10_23365.
9. (R)-2,3-Dihydroxy-3-methylpentanoate => (S)-3-Methyl-2-oxopentanoic acid. (R)-2,3-Dihydroxy-3-methylpentanoate <=> (S)-3-Methyl-2-oxopentanoic acid + H2O (R05070, EC 4.2.1.9). Catalysed by dihydroxy-acid dehydratase: SD10_23350.
10. (S)-3-Methyl-2-oxopentanoic acid <=> L-Isoleucine. L-Isoleucine + 2-Oxoglutarate <=> (S)-3-Methyl-2-oxopentanoic acid + L-Glutamate (R02199, EC 2.6.1.42). Catalysed by branched-chain amino acid aminotransferase: SD10_17895.

[Reaction sequence 2]
1. L-Aspartate => 4-Phospho-L-aspartate. ATP + L-Aspartate <=> ADP + 4-Phospho-L-aspartate (R00480, EC 2.7.2.4). Catalysed by aspartate kinase: SD10_26800, SD10_27405; bifunctional aspartokinase / homoserine dehydrogenase 1: SD10_24350.
2. 4-Phospho-L-aspartate => L-Aspartate 4-semialdehyde. L-Aspartate 4-semialdehyde + Orthophosphate + NADP+ <=> 4-Phospho-L-aspartate + NADPH + H+ (R02291, EC 1.2.1.11). Catalysed by aspartate-semialdehyde dehydrogenase: SD10_25950.
3. L-Aspartate 4-semialdehyde => (2S,4S)-4-Hydroxy-2,3,4,5-tetrahydrodipicolinate. L-Aspartate 4-semialdehyde + Pyruvate <=> (2S,4S)-4-Hydroxy-2,3,4,5-tetrahydrodipicolinate + H2O (R10147, EC 4.3.3.7). Catalysed by 4-hydroxy-tetrahydrodipicolinate synthase: SD10_02865, SD10_08890.
4. (2S,4S)-4-Hydroxy-2,3,4,5-tetrahydrodipicolinate => 2,3,4,5-Tetrahydrodipicolinate. 2,3,4,5-Tetrahydrodipicolinate + NAD+ + H2O <=> (2S,4S)-4-Hydroxy-2,3,4,5-tetrahydrodipicolinate + NADH + H+ (R04198, EC 1.17.1.8). Catalysed by 4-hydroxy-tetrahydrodipicolinate reductase: SD10_04585. Alternatively: 2,3,4,5-Tetrahydrodipicolinate + NADP+ + H2O <=> (2S,4S)-4-Hydroxy-2,3,4,5-tetrahydrodipicolinate + NADPH + H+ (R04199, EC 1.17.1.8). Catalysed by 4-hydroxy-tetrahydrodipicolinate reductase: SD10_04585.
5. 2,3,4,5-Tetrahydrodipicolinate => LL-2,6-Diaminoheptanedioate. LL-2,6-Diaminoheptanedioate + 2-Oxoglutarate <=> 2,3,4,5-Tetrahydrodipicolinate + L-Glutamate + H2O (R07613, EC 2.6.1.83). Catalysed by LL-diaminopimelate aminotransferase: SD10_03460.
6. LL-2,6-Diaminoheptanedioate <=> meso-2,6-Diaminoheptanedioate (R02735, EC 5.1.1.7). Catalysed by diaminopimelate epimerase: SD10_14135.
7. meso-2,6-Diaminoheptanedioate => L-Lysine. meso-2,6-Diaminoheptanedioate <=> L-Lysine + CO2 (R00451, EC 4.1.1.20). Catalysed by diaminopimelate decarboxylase: SD10_04505.

[Reaction sequence 3]
1. 5-Phospho-alpha-D-ribose 1-diphosphate => 1-(5-Phospho-D-ribosyl)-ATP. 1-(5-Phospho-D-ribosyl)-ATP + Diphosphate <=> ATP + 5-Phospho-alpha-D-ribose 1-diphosphate (R01071, EC 2.4.2.17). Catalysed by ATP phosphoribosyltransferase: SD10_13465.
2. 1-(5-Phospho-D-ribosyl)-ATP => Phosphoribosyl-AMP. 1-(5-Phospho-D-ribosyl)-ATP + H2O <=> Phosphoribosyl-AMP + Diphosphate (R04035, EC 3.6.1.31). Catalysed by phosphoribosyl-AMP cyclohydrolase / phosphoribosyl-ATP pyrophosphohydrolase: SD10_27240.
3. Phosphoribosyl-AMP => 5-(5-Phospho-D-ribosylaminoformimino)-1-(5-phosphoribosyl)-imidazole-4-carboxamide. Phosphoribosyl-AMP + H2O <=> 5-(5-Phospho-D-ribosylaminoformimino)-1-(5-phosphoribosyl)-imidazole-4-carboxamide (R04037, EC 3.5.4.19). Catalysed by phosphoribosyl-AMP cyclohydrolase / phosphoribosyl-ATP pyrophosphohydrolase: SD10_27240.
4. 5-(5-Phospho-D-ribosylaminoformimino)-1-(5-phosphoribosyl)-imidazole-4-carboxamide <=> N-(5'-Phospho-D-1'-ribulosylformimino)-5-amino-1-(5''-phospho-D-ribosyl)-4-imidazolecarboxamide (R04640, EC 5.3.1.16). Catalysed by phosphoribosylformimino-5-aminoimidazole carboxamide ribotide isomerase: SD10_26960.
5. N-(5'-Phospho-D-1'-ribulosylformimino)-5-amino-1-(5''-phospho-D-ribosyl)-4-imidazolecarboxamide => D-erythro-1-(Imidazol-4-yl)glycerol 3-phosphate. N-(5'-Phospho-D-1'-ribulosylformimino)-5-amino-1-(5''-phospho-D-ribosyl)-4-imidazolecarboxamide + L-Glutamine <=> D-erythro-1-(Imidazol-4-yl)glycerol 3-phosphate + 1-(5'-Phosphoribosyl)-5-amino-4-imidazolecarboxamide + L-Glutamate (R04558, EC 4.3.2.10). Catalysed by imidazole glycerol-phosphate synthase subunit HisF: SD10_26945; imidazole glycerol-phosphate synthase subunit HisH: hisH (SD10_26965).
6. D-erythro-1-(Imidazol-4-yl)glycerol 3-phosphate => 3-(Imidazol-4-yl)-2-oxopropyl phosphate. D-erythro-1-(Imidazol-4-yl)glycerol 3-phosphate <=> 3-(Imidazol-4-yl)-2-oxopropyl phosphate + H2O (R03457, EC 4.2.1.19). Catalysed by imidazoleglycerol-phosphate dehydratase / histidinol-phosphatase: SD10_19295.
7. 3-(Imidazol-4-yl)-2-oxopropyl phosphate => L-Histidinol phosphate. L-Histidinol phosphate + 2-Oxoglutarate <=> 3-(Imidazol-4-yl)-2-oxopropyl phosphate + L-Glutamate (R03243, EC 2.6.1.9). Catalysed by histidinol-phosphate aminotransferase: SD10_01250, SD10_13430, SD10_19445.
8. L-Histidinol phosphate => L-Histidinol. L-Histidinol phosphate + H2O <=> L-Histidinol + Orthophosphate (R03013, EC 3.1.3.15). Catalysed by imidazoleglycerol-phosphate dehydratase / histidinol-phosphatase: SD10_19295.
9. L-Histidinol => L-Histidinal. L-Histidinol + NAD+ <=> L-Histidinal + NADH + H+ (R03012, EC 1.1.1.23). Catalysed by histidinol dehydrogenase: SD10_13460.
10. L-Histidinal => L-Histidine. L-Histidinal + H2O + NAD+ <=> L-Histidine + NADH + H+ (R01163, EC 1.1.1.23). Catalysed by histidinol dehydrogenase: SD10_13460.

[Reaction sequence 4]
1. Chorismate => Anthranilate. Chorismate + Ammonia <=> Anthranilate + Pyruvate + H2O (R00985, EC 4.1.3.27). Catalysed by anthranilate synthase component I: SD10_27285; anthranilate synthase component II: SD10_27280. Alternatively: Chorismate + L-Glutamine <=> Anthranilate + Pyruvate + L-Glutamate (R00986, EC 4.1.3.27). Catalysed by anthranilate synthase component I: SD10_27285; anthranilate synthase component II: SD10_27280.
2. Anthranilate => N-(5-Phospho-D-ribosyl)anthranilate. N-(5-Phospho-D-ribosyl)anthranilate + Diphosphate <=> Anthranilate + 5-Phospho-alpha-D-ribose 1-diphosphate (R01073, EC 2.4.2.18). Catalysed by anthranilate phosphoribosyltransferase: SD10_27275.
3. N-(5-Phospho-D-ribosyl)anthranilate <=> 1-(2-Carboxyphenylamino)-1-deoxy-D-ribulose 5-phosphate (R03509, EC 5.3.1.24). Catalysed by phosphoribosylanthranilate isomerase: SD10_05355, SD10_18480, SD10_27265.
4. 1-(2-Carboxyphenylamino)-1-deoxy-D-ribulose 5-phosphate => Indoleglycerol phosphate. 1-(2-Carboxyphenylamino)-1-deoxy-D-ribulose 5-phosphate <=> Indoleglycerol phosphate + CO2 + H2O (R03508, EC 4.1.1.48). Catalysed by indole-3-glycerol phosphate synthase: SD10_27270.
5. Indoleglycerol phosphate => L-Tryptophan. L-Serine + Indoleglycerol phosphate <=> L-Tryptophan + D-Glyceraldehyde 3-phosphate + H2O (R02722, EC 4.2.1.20). Catalysed by tryptophan synthase alpha chain: SD10_27245; tryptophan synthase beta chain: SD10_27250.

[Reaction sequence 5]
1. Glycerone phosphate <=> D-Glyceraldehyde 3-phosphate. D-Glyceraldehyde 3-phosphate <=> Glycerone phosphate (R01015, EC 5.3.1.1). Catalysed by triosephosphate isomerase (TIM): SD10_26685.
2. D-Glyceraldehyde 3-phosphate <=> 3-Phospho-D-glyceroyl phosphate. D-Glyceraldehyde 3-phosphate + Orthophosphate + NAD+ <=> 3-Phospho-D-glyceroyl phosphate + NADH + H+ (R01061, EC 1.2.1.12). Catalysed by glyceraldehyde 3-phosphate dehydrogenase (phosphorylating): SD10_11495, SD10_12350, SD10_16410.
3. 3-Phospho-D-glyceroyl phosphate <=> 3-Phospho-D-glycerate. ATP + 3-Phospho-D-glycerate <=> ADP + 3-Phospho-D-glyceroyl phosphate (R01512, EC 2.7.2.3). Catalysed by phosphoglycerate kinase: pgk (SD10_07780).
4. 3-Phospho-D-glycerate <=> 2-Phospho-D-glycerate. 2-Phospho-D-glycerate <=> 3-Phospho-D-glycerate (R01518, EC 5.4.2.11, 5.4.2.12). Catalysed by 2,3-bisphosphoglycerate-dependent phosphoglycerate mutase: SD10_06265; 2,3-bisphosphoglycerate-independent phosphoglycerate mutase: SD10_00160.
5. 2-Phospho-D-glycerate <=> Phosphoenolpyruvate. 2-Phospho-D-glycerate <=> Phosphoenolpyruvate + H2O (R00658, EC 4.2.1.11). Catalysed by enolase 1/2/3: eno (SD10_00145).
6. Phosphoenolpyruvate => Pyruvate. ATP + Pyruvate <=> ADP + Phosphoenolpyruvate (R00200, EC 2.7.1.40). Catalysed by pyruvate kinase: SD10_20515.

[Reaction sequence 6]
1. L-Glutamate => N-Acetyl-L-glutamate. Acetyl-CoA + L-Glutamate <=> CoA + N-Acetyl-L-glutamate (R00259, EC 2.3.1.1). Catalysed by amino-acid N-acetyltransferase: SD10_02025.
2. N-Acetyl-L-glutamate => N-Acetyl-L-glutamate 5-phosphate. ATP + N-Acetyl-L-glutamate <=> ADP + N-Acetyl-L-glutamate 5-phosphate (R02649, EC 2.7.2.8). Catalysed by acetylglutamate kinase: SD10_07150.
3. N-Acetyl-L-glutamate 5-phosphate => N-Acetyl-L-glutamate 5-semialdehyde. N-Acetyl-L-glutamate 5-semialdehyde + Orthophosphate + NADP+ <=> N-Acetyl-L-glutamate 5-phosphate + NADPH + H+ (R03443, EC 1.2.1.38). Catalysed by N-acetyl-gamma-glutamyl-phosphate reductase: SD10_18290.
4. N-Acetyl-L-glutamate 5-semialdehyde => N-Acetylornithine. N-Acetylornithine + 2-Oxoglutarate <=> N-Acetyl-L-glutamate 5-semialdehyde + L-Glutamate (R02283, EC 2.6.1.11). Catalysed by acetylornithine/N-succinyldiaminopimelate aminotransferase: SD10_07135.
5. N-Acetylornithine => L-Ornithine. N-Acetylornithine + H2O <=> Acetate + L-Ornithine (R00669, EC 3.5.1.16). Catalysed by acetylornithine deacetylase: SD10_04850.

[Reaction sequence 7]
1. D-Fructose 6-phosphate + D-Glyceraldehyde 3-phosphate <=> D-Erythrose 4-phosphate + D-Xylulose 5-phosphate (R01067, EC 2.2.1.1). Catalysed by transketolase: SD10_08660, SD10_18395, SD10_18400.
2. D-Erythrose 4-phosphate + D-Fructose 6-phosphate <=> Sedoheptulose 7-phosphate + D-Glyceraldehyde 3-phosphate. Sedoheptulose 7-phosphate + D-Glyceraldehyde 3-phosphate <=> D-Erythrose 4-phosphate + D-Fructose 6-phosphate (R08575, EC 2.2.1.2). Catalysed by transaldolase: SD10_09355, SD10_17065.
3. Sedoheptulose 7-phosphate + D-Glyceraldehyde 3-phosphate <=> D-Ribose 5-phosphate + D-Xylulose 5-phosphate (R01641, EC 2.2.1.1). Catalysed by transketolase: SD10_08660, SD10_18395, SD10_18400.
4. D-Xylulose 5-phosphate <=> D-Ribulose 5-phosphate. D-Ribulose 5-phosphate <=> D-Xylulose 5-phosphate (R01529, EC 5.1.3.1). Catalysed by ribulose-phosphate 3-epimerase: SD10_08875.
5. D-Ribulose 5-phosphate <=> D-Ribose 5-phosphate. D-Ribose 5-phosphate <=> D-Ribulose 5-phosphate (R01056, EC 5.3.1.6). Catalysed by ribose 5-phosphate isomerase B: SD10_14435.

[Reaction sequence 8]
1. Pyruvate => (R)-2-Methylmalate. Acetyl-CoA + Pyruvate + H2O <=> (R)-2-Methylmalate + CoA (R07399, EC 2.3.3.21). Catalysed by (R)-citramalate synthase: SD10_23415.
2. (R)-2-Methylmalate => 2-Methylmaleate. (R)-2-Methylmalate <=> 2-Methylmaleate + H2O (R03896, EC 4.2.1.35). Catalysed by 3-isopropylmalate/(R)-2-methylmalate dehydratase large subunit: SD10_23405; 3-isopropylmalate/(R)-2-methylmalate dehydratase small subunit: SD10_23410.
3. 2-Methylmaleate => D-erythro-3-Methylmalate. 2-Methylmaleate + H2O <=> D-erythro-3-Methylmalate (R03898, EC 4.2.1.35). Catalysed by 3-isopropylmalate/(R)-2-methylmalate dehydratase large subunit: SD10_23405; 3-isopropylmalate/(R)-2-methylmalate dehydratase small subunit: SD10_23410.
4. D-erythro-3-Methylmalate => 2-Oxobutanoate. 2-Oxobutanoate + CO2 + NADH + H+ <=> D-erythro-3-Methylmalate + NAD+ (R00994, EC 1.1.1.85). Catalysed by 3-isopropylmalate dehydrogenase: SD10_23425.

[Reaction sequence 9]
1. Oxaloacetate + Acetyl-CoA => Citrate. Citrate + CoA <=> Acetyl-CoA + H2O + Oxaloacetate (R00351, EC 2.3.3.1). Catalysed by citrate synthase: gltA (SD10_00095).
2. Citrate => Isocitrate. Citrate <=> cis-Aconitate + H2O (R01325, EC 4.2.1.3). Catalysed by aconitate hydratase: SD10_12095. Then: Isocitrate <=> cis-Aconitate + H2O (R01900, EC 4.2.1.3). Catalysed by aconitate hydratase: SD10_12095. Alternatively: Citrate <=> Isocitrate (R01324, EC 4.2.1.3). Catalysed by aconitate hydratase: SD10_12095.
3. Isocitrate => 2-Oxoglutarate. Isocitrate + NADP+ <=> Oxalosuccinate + NADPH + H+ (R01899, EC 1.1.1.42). Catalysed by isocitrate dehydrogenase: SD10_22415. Then: Oxalosuccinate <=> 2-Oxoglutarate + CO2 (R00268, EC 1.1.1.42). Catalysed by isocitrate dehydrogenase: SD10_22415. Alternatively: Isocitrate + NADP+ <=> 2-Oxoglutarate + CO2 + NADPH + H+ (R00267, EC 1.1.1.42). Catalysed by isocitrate dehydrogenase: SD10_22415.

[Reaction sequence 10]
1. L-Glutamate => L-Glutamyl 5-phosphate. ATP + L-Glutamate <=> ADP + L-Glutamyl 5-phosphate (R00239, EC 2.7.2.11). Catalysed by glutamate 5-kinase: SD10_05520.
2. L-Glutamyl 5-phosphate => L-Glutamate 5-semialdehyde. L-Glutamate 5-semialdehyde + Orthophosphate + NADP+ <=> L-Glutamyl 5-phosphate + NADPH + H+ (R03313, EC 1.2.1.41). Catalysed by glutamate-5-semialdehyde dehydrogenase: SD10_05515.
3. L-Glutamate 5-semialdehyde => (S)-1-Pyrroline-5-carboxylate. L-Glutamate 5-semialdehyde <=> (S)-1-Pyrroline-5-carboxylate + H2O (R03314). Non-enzymatic.
4. (S)-1-Pyrroline-5-carboxylate => L-Proline. L-Proline + NADP+ <=> (S)-1-Pyrroline-5-carboxylate + NADPH + H+ (R01251, EC 1.5.1.2). Catalysed by pyrroline-5-carboxylate reductase: SD10_23130.

[Reaction sequence 11]
1. L-Serine => O-Acetyl-L-serine. L-Serine + Acetyl-CoA <=> O-Acetyl-L-serine + CoA (R00586, EC 2.3.1.30). Catalysed by serine O-acetyltransferase: SD10_10225.
2. O-Acetyl-L-serine + Hydrogen sulfide => L-Cysteine. O-Acetyl-L-serine + Hydrogen sulfide <=> L-Cysteine + Acetate (R00897, EC 2.5.1.47). Catalysed by cysteine synthase: SD10_10220, SD10_22550.

[Reaction sequence 12]
1. L-Serine + L-Homocysteine => L-Cystathionine. L-Serine + L-Homocysteine <=> L-Cystathionine + H2O (R01290, EC 4.2.1.22). Catalysed by cystathionine beta-synthase: SD10_25125.
2. L-Cystathionine => L-Cysteine. L-Cystathionine + H2O <=> L-Cysteine + Ammonia + 2-Oxobutanoate (R01001, EC 4.4.1.1). Catalysed by cystathionine gamma-lyase: SD10_27430.

[Reaction sequence 13 (genes listed for only part of it)]
1. L-Aspartate => 4-Phospho-L-aspartate. Reaction R00480 (SD10_26800, SD10_27405, SD10_24350), as in step 1 of reaction sequence 2.
2. 4-Phospho-L-aspartate => L-Aspartate 4-semialdehyde. Reaction R02291 (SD10_25950), as in step 2 of reaction sequence 2.
3. L-Aspartate 4-semialdehyde => (2S,4S)-4-Hydroxy-2,3,4,5-tetrahydrodipicolinate. Reaction R10147 (SD10_02865, SD10_08890), as in step 3 of reaction sequence 2.
4. (2S,4S)-4-Hydroxy-2,3,4,5-tetrahydrodipicolinate => 2,3,4,5-Tetrahydrodipicolinate. Reaction R04198 (SD10_04585), as in step 4 of reaction sequence 2. Alternatively: Reaction R04199 (SD10_04585), as in step 4 of reaction sequence 2.
5. 2,3,4,5-Tetrahydrodipicolinate => N-Succinyl-2-L-amino-6-oxoheptanedioate. Succinyl-CoA + 2,3,4,5-Tetrahydrodipicolinate + H2O <=> CoA + N-Succinyl-2-L-amino-6-oxoheptanedioate (R04365, EC 2.3.1.117). Catalysed by 2,3,4,5-tetrahydropyridine-2,6-dicarboxylate N-succinyltransferase: SD10_12345.
6. N-Succinyl-2-L-amino-6-oxoheptanedioate => N-Succinyl-LL-2,6-diaminoheptanedioate. N-Succinyl-LL-2,6-diaminoheptanedioate + 2-Oxoglutarate <=> N-Succinyl-2-L-amino-6-oxoheptanedioate + L-Glutamate (R04475, EC 2.6.1.17). Catalysed by acetylornithine/N-succinyldiaminopimelate aminotransferase: SD10_07135.
7. N-Succinyl-LL-2,6-diaminoheptanedioate => LL-2,6-Diaminoheptanedioate. Reaction R02734.
8. LL-2,6-Diaminoheptanedioate => meso-2,6-Diaminoheptanedioate. Reaction R02735 (SD10_14135), as in step 6 of reaction sequence 2.
9. meso-2,6-Diaminoheptanedioate => L-Lysine. Reaction R00451 (SD10_04505), as in step 7 of reaction sequence 2.

[Reaction sequence 14 (genes listed for only part of it)]
1. L-Aspartate => 4-Phospho-L-aspartate. Reaction R00480 (SD10_26800, SD10_27405, SD10_24350), as in step 1 of reaction sequence 2.
2. 4-Phospho-L-aspartate => L-Aspartate 4-semialdehyde. Reaction R02291 (SD10_25950), as in step 2 of reaction sequence 2.
3. L-Aspartate 4-semialdehyde => L-Homoserine. L-Homoserine + NAD+ <=> L-Aspartate 4-semialdehyde + NADH + H+ (R01773, EC 1.1.1.3). Catalysed by bifunctional aspartokinase / homoserine dehydrogenase 1: SD10_24350. Alternatively: L-Homoserine + NADP+ <=> L-Aspartate 4-semialdehyde + NADPH + H+ (R01775, EC 1.1.1.3). Catalysed by bifunctional aspartokinase / homoserine dehydrogenase 1: SD10_24350.
4. L-Homoserine => O-Succinyl-L-homoserine. Succinyl-CoA + L-Homoserine <=> CoA + O-Succinyl-L-homoserine (R01777, EC 2.3.1.46). Catalysed by homoserine O-acetyltransferase/O-succinyltransferase: SD10_04460.
5. O-Succinyl-L-homoserine => L-Cystathionine. O-Succinyl-L-homoserine + L-Cysteine <=> L-Cystathionine + Succinate (R03260, EC 2.5.1.48). Catalysed by cystathionine gamma-synthase: SD10_13845, SD10_17720.
6. From the product of step 3: L-Homoserine => O-Phospho-L-homoserine. Reaction R01771.
7. O-Phospho-L-homoserine => L-Cystathionine. Reaction R13363.
8. L-Cystathionine => L-Homocysteine. Reaction R01286.
9. L-Homocysteine => L-Methionine. 5-Methyltetrahydrofolate + L-Homocysteine <=> Tetrahydrofolate + L-Methionine (R00946, EC 2.1.1.13). Catalysed by 5-methyltetrahydrofolate--homocysteine methyltransferase: SD10_02565. Alternatively: 5-Methyltetrahydropteroyltri-L-glutamate + L-Homocysteine <=> Tetrahydropteroyltri-L-glutamate + L-Methionine (R04405, EC 2.1.1.14). Catalysed by 5-methyltetrahydropteroyltriglutamate--homocysteine methyltransferase: SD10_09465, SD10_25155.

[Reaction sequence 15 (genes listed for only part of it)]
1. L-Glutamate => N-Acetyl-L-glutamate. Reaction R00259 (SD10_02025), as in step 1 of reaction sequence 6.
2. N-Acetyl-L-glutamate => N-Acetyl-L-glutamate 5-phosphate. Reaction R02649 (SD10_07150), as in step 2 of reaction sequence 6.
3. N-Acetyl-L-glutamate 5-phosphate => N-Acetyl-L-glutamate 5-semialdehyde. Reaction R03443 (SD10_18290), as in step 3 of reaction sequence 6.
4. N-Acetyl-L-glutamate 5-semialdehyde => N-Acetylornithine. Reaction R02283 (SD10_07135), as in step 4 of reaction sequence 6.
5. N-Acetylornithine + Carbamoyl phosphate => N-Acetyl-L-citrulline. Reaction R07245.
6. N-Acetyl-L-citrulline => L-Citrulline. N-Acetyl-L-citrulline + H2O <=> Acetate + L-Citrulline (R09107, EC 3.5.1.16). Catalysed by acetylornithine deacetylase: SD10_04850.
7. L-Citrulline + L-Aspartate => N-(L-Arginino)succinate. ATP + L-Citrulline + L-Aspartate <=> AMP + Diphosphate + N-(L-Arginino)succinate (R01954, EC 6.3.4.5). Catalysed by argininosuccinate synthase: SD10_18300.
8. N-(L-Arginino)succinate => L-Arginine + Fumarate. N-(L-Arginino)succinate <=> Fumarate + L-Arginine (R01086, EC 4.3.2.1). Catalysed by argininosuccinate lyase: SD10_05380.

[Reaction sequence 16 (genes listed for only part of it)]
1. Phosphoenolpyruvate + D-Erythrose 4-phosphate => 2-Dehydro-3-deoxy-D-arabino-heptonate 7-phosphate. Reaction R01826.
2. 2-Dehydro-3-deoxy-D-arabino-heptonate 7-phosphate => 3-Dehydroquinate. 2-Dehydro-3-deoxy-D-arabino-heptonate 7-phosphate <=> 3-Dehydroquinate + Orthophosphate (R03083, EC 4.2.3.4). Catalysed by 3-dehydroquinate synthase: SD10_19425, aroB (SD10_20360).
3. 3-Dehydroquinate => 3-Dehydroshikimate. 3-Dehydroquinate <=> 3-Dehydroshikimate + H2O (R03084, EC 4.2.1.10). Catalysed by 3-dehydroquinate dehydratase II: SD10_09690.
4. 3-Dehydroshikimate => Shikimate. Reaction R02413.
5. Shikimate => Shikimate 3-phosphate. ATP + Shikimate <=> ADP + Shikimate 3-phosphate (R02412, EC 2.7.1.71). Catalysed by shikimate kinase: SD10_13130.
6. Shikimate 3-phosphate => 5-O-(1-Carboxyvinyl)-3-phosphoshikimate. Phosphoenolpyruvate + Shikimate 3-phosphate <=> Orthophosphate + 5-O-(1-Carboxyvinyl)-3-phosphoshikimate (R03460, EC 2.5.1.19). Catalysed by 3-phosphoshikimate 1-carboxyvinyltransferase: SD10_15685.
7. 5-O-(1-Carboxyvinyl)-3-phosphoshikimate => Chorismate. 5-O-(1-Carboxyvinyl)-3-phosphoshikimate <=> Chorismate + Orthophosphate (R01714, EC 4.2.3.5). Catalysed by chorismate synthase: SD10_28420.

[Reaction sequence 17]
1. Chorismate <=> Prephenate (R01715, EC 5.4.99.5). Catalysed by chorismate mutase: SD10_25520; chorismate mutase / prephenate dehydratase: SD10_08795.
2. Prephenate => Phenylpyruvate. Prephenate <=> Phenylpyruvate + H2O + CO2 (R01373, EC 4.2.1.51). Catalysed by chorismate mutase / prephenate dehydratase: SD10_08795.
3. Phenylpyruvate => L-Phenylalanine. L-Phenylalanine + 2-Oxoglutarate <=> Phenylpyruvate + L-Glutamate (R00694, EC 2.6.1.1, 2.6.1.9). Catalysed by aspartate aminotransferase: SD10_23855; histidinol-phosphate aminotransferase: SD10_01250, SD10_13430, SD10_19445.

[Reaction sequence 18]
1. Chorismate => Prephenate. Reaction R01715 (SD10_25520, SD10_08795), as in step 1 of reaction sequence 17.
2. Prephenate => 3-(4-Hydroxyphenyl)pyruvate. Prephenate + NAD+ <=> 3-(4-Hydroxyphenyl)pyruvate + CO2 + NADH + H+ (R01728, EC 1.3.1.12). Catalysed by prephenate dehydrogenase: SD10_03455.
3. 3-(4-Hydroxyphenyl)pyruvate => L-Tyrosine. L-Tyrosine + 2-Oxoglutarate <=> 3-(4-Hydroxyphenyl)pyruvate + L-Glutamate (R00734, EC 2.6.1.1, 2.6.1.9). Catalysed by aspartate aminotransferase: SD10_23855; histidinol-phosphate aminotransferase: SD10_01250, SD10_13430, SD10_19445.

[Reaction sequence 19 (genes listed for only part of it)]
1. 3-Phospho-D-glycerate <=> 3-Phosphonooxypyruvate. 3-Phospho-D-glycerate + NAD+ <=> 3-Phosphonooxypyruvate + NADH + H+ (R01513, EC 1.1.1.95). Catalysed by D-3-phosphoglycerate dehydrogenase / 2-oxoglutarate reductase: SD10_05170, SD10_18025.
2. 3-Phosphonooxypyruvate <=> O-Phospho-L-serine. O-Phospho-L-serine + 2-Oxoglutarate <=> 3-Phosphonooxypyruvate + L-Glutamate (R04173, EC 2.6.1.52). Catalysed by phosphoserine aminotransferase: SD10_09695, SD10_18030.
3. O-Phospho-L-serine => L-Serine. Reaction R00582.

[Reaction sequence 20 (genes listed for only part of it)]
1. D-Ribulose 5-phosphate + Formaldehyde <=> D-arabino-Hex-3-ulose 6-phosphate. Reaction R05338.
2. D-arabino-Hex-3-ulose 6-phosphate <=> D-Fructose 6-phosphate. Reaction R05339.
3. D-Fructose 6-phosphate <=> D-Fructose 1,6-bisphosphate. ATP + D-Fructose 6-phosphate <=> ADP + D-Fructose 1,6-bisphosphate (R00756, EC 2.7.1.11). Catalysed by 6-phosphofructokinase 1: SD10_02465.
4. D-Fructose 1,6-bisphosphate <=> D-Glyceraldehyde 3-phosphate. D-Fructose 1,6-bisphosphate <=> Glycerone phosphate + D-Glyceraldehyde 3-phosphate (R01068, EC 4.1.2.13). Catalysed by fructose-bisphosphate aldolase, class II: SD10_04630.

[Further reactions]
- L-Threonine => 2-Oxobutanoate. L-Threonine <=> 2-Oxobutanoate + Ammonia (R00996, EC 4.3.1.19). Catalysed by threonine dehydratase: SD10_23370.
- L-Methionine => S-Adenosyl-L-methionine. Orthophosphate + Diphosphate + S-Adenosyl-L-methionine <=> ATP + L-Methionine + H2O (R00177, EC 2.5.1.6). Catalysed by S-adenosylmethionine synthetase: SD10_05630.
- S-Adenosyl-L-homocysteine => S-Ribosyl-L-homocysteine. S-Adenosyl-L-homocysteine + H2O <=> S-Ribosyl-L-homocysteine + Adenine (R00194, EC 3.2.2.9). Catalysed by adenosylhomocysteine nucleosidase: SD10_04485.
- O-Phospho-L-homoserine => L-Threonine. O-Phospho-L-homoserine + H2O <=> L-Threonine + Orthophosphate (R01466, EC 4.2.3.1). Catalysed by threonine synthase: SD10_10775, SD10_27040.
- L-Arogenate => L-Phenylalanine. L-Arogenate <=> L-Phenylalanine + H2O + CO2 (R00691, EC 4.2.1.51). Catalysed by chorismate mutase / prephenate dehydratase: SD10_08795.
- D-Ribose 5-phosphate => 5-Phospho-alpha-D-ribose 1-diphosphate. ATP + D-Ribose 5-phosphate <=> AMP + 5-Phospho-alpha-D-ribose 1-diphosphate (R01049, EC 2.7.6.1). Catalysed by ribose-phosphate pyrophosphokinase: SD10_15640.
- Pyruvate => Oxaloacetate. ATP + Pyruvate + HCO3- <=> ADP + Orthophosphate + Oxaloacetate (R00344, EC 6.4.1.1). Catalysed by pyruvate carboxylase: SD10_24035.
- alpha-Isopropylmalate => (2R,3S)-3-Isopropylmalate. (2R,3S)-3-Isopropylmalate <=> alpha-Isopropylmalate (R10170, EC 4.2.1.33). Catalysed by 3-isopropylmalate/(R)-2-methylmalate dehydratase large subunit: SD10_23405; 3-isopropylmalate/(R)-2-methylmalate dehydratase small subunit: SD10_23410.
- (2R,3S)-3-Isopropylmalate => 4-Methyl-2-oxopentanoate. (2R,3S)-3-Isopropylmalate + NAD+ <=> 4-Methyl-2-oxopentanoate + CO2 + NADH + H+ (R10052, EC 1.1.1.85). Catalysed by 3-isopropylmalate dehydrogenase: SD10_23425.
- L-Aspartate <=> Oxaloacetate. L-Aspartate + 2-Oxoglutarate <=> Oxaloacetate + L-Glutamate (R00355, EC 2.6.1.1). Catalysed by aspartate aminotransferase: SD10_23855.
- L-Aspartate => L-Asparagine. ATP + L-Aspartate + L-Glutamine + H2O <=> AMP + Diphosphate + L-Asparagine + L-Glutamate (R00578, EC 6.3.5.4). Catalysed by asparagine synthase (glutamine-hydrolysing): SD10_06215.
- L-Glutamate => L-Glutamine. ATP + L-Glutamate + Ammonia <=> ADP + Orthophosphate + L-Glutamine (R00253, EC 6.3.1.2). Catalysed by glutamine synthetase: SD10_09705, SD10_09720, SD10_27970.
- L-Glutamine => L-Glutamate. 2 L-Glutamate + NADP+ <=> L-Glutamine + 2-Oxoglutarate + NADPH + H+ (R00114, EC 1.4.1.13). Catalysed by glutamate synthase (NADPH) large chain: SD10_13155; glutamate synthase (NADPH) small chain: gltD (SD10_13160).
- L-Threonine <=> Glycine. L-Threonine <=> Glycine + Acetaldehyde (R00751, EC 4.1.2.48). Catalysed by threonine aldolase: SD10_11080.
- Glycine <=> L-Serine. 5,10-Methylenetetrahydrofolate + Glycine + H2O <=> Tetrahydrofolate + L-Serine (R00945, EC 2.1.2.1). Catalysed by glycine hydroxymethyltransferase: glyA (SD10_00370).
- L-Serine => Pyruvate. L-Serine <=> Pyruvate + Ammonia (R00220, EC 4.3.1.17, 4.3.1.19). Catalysed by L-serine dehydratase: SD10_14585; threonine dehydratase: SD10_23370.
- 2-Oxoglutarate <=> L-Glutamate. L-Alanine + 2-Oxoglutarate <=> Pyruvate + L-Glutamate (R00258, EC 2.6.1.2). Catalysed by alanine-synthesizing transaminase: SD10_12920.
- (S)-1-Pyrroline-5-carboxylate => L-Proline. L-Proline + NAD+ <=> (S)-1-Pyrroline-5-carboxylate + NADH + H+ (R01248, EC 1.5.1.2). Catalysed by pyrroline-5-carboxylate reductase: SD10_23130.
- O-Phospho-L-serine => L-Cysteine. O-Phospho-L-serine + Hydrogen sulfide <=> L-Cysteine + Orthophosphate (R07274, EC 2.5.1.47). Catalysed by cysteine synthase: SD10_10220, SD10_22550.
- L-Phenylalanine => L-Tyrosine. Tetrahydrobiopterin + L-Phenylalanine + Oxygen <=> Dihydrobiopterin + L-Tyrosine + H2O (R01795, EC 1.14.16.1). Catalysed by phenylalanine-4-hydroxylase: SD10_21710.
- O-Acetyl-L-serine => S-Sulfo-L-cysteine. O-Acetyl-L-serine + Thiosulfate <=> S-Sulfo-L-cysteine + Acetate (R03132, EC 2.5.1.144). Catalysed by S-sulfo-L-cysteine synthase (O-acetyl-L-serine-dependent): cysM (SD10_24985).
- L-Histidinol => L-Histidine. L-Histidinol + 2 NAD+ + H2O <=> L-Histidine + 2 NADH + 2 H+ (R01158, EC 1.1.1.23). Catalysed by histidinol dehydrogenase: SD10_13460.
- L-Leucine <=> 4-Methyl-2-oxopentanoate. L-Leucine + 2-Oxoglutarate <=> 4-Methyl-2-oxopentanoate + L-Glutamate (R01090, EC 2.6.1.42). Catalysed by branched-chain amino acid aminotransferase: SD10_17895.

The pathway described above: Biosynthesis of amino acids - Spirosoma radiotolerans
KEGG pathway srd01230
Class: Pathway map

This map presents a modular architecture of the biosynthesis pathways of twenty amino acids, which may be viewed as consisting of the core part and its extensions. The core part is the KEGG module for conversion of three-carbon compounds from glyceraldehyde-3P to pyruvate, together with the pathways around serine and glycine. This KEGG module is the most conserved one in the KEGG MODULE database and is found in almost all the completely sequenced genomes. The extensions are the pathways containing the reaction modules RM001, RM033, RM032, and RM002 for biosynthesis of branched-chain amino acids (left) and basic amino acids (bottom), and the pathways for biosynthesis of histidine and aromatic amino acids (top right). It is interesting to note that the so-called essential amino acids that cannot be synthesized in human and other organisms generally appear in these extensions. Furthermore, the bottom extension of basic amino acids appears to be most divergent containing multiple pathways for lysine biosynthesis and multiple gene sets for arginine biosynthesis.

[Modules complete in this genome]
- Lysine biosynthesis, DAP aminotransferase pathway, aspartate => lysine (M00527)
- Valine/isoleucine biosynthesis, pyruvate => valine / 2-oxobutanoate => isoleucine (M00019)
- Cysteine biosynthesis, serine => cysteine (M00021)
- Tryptophan biosynthesis, chorismate => tryptophan (M00023)
- Histidine biosynthesis, PRPP => histidine (M00026)
- Ornithine biosynthesis, glutamate => ornithine (M00028)
- Cysteine biosynthesis, homocysteine + serine => cysteine (M00338)
- Citrate cycle, first carbon oxidation, oxaloacetate => 2-oxoglutarate (M00010)
- Glycolysis, core module involving three-carbon compounds (M00002)
- PRPP biosynthesis, ribose-5P => PRPP (M00005)
- Pentose phosphate pathway, non-oxidative phase, fructose-6P => ribose-5P (M00007)
- Proline biosynthesis, glutamate => proline (M00015)
- Isoleucine biosynthesis, pyruvate => 2-oxobutanoate (M00535)
- Isoleucine biosynthesis, threonine => 2-oxobutanoate => isoleucine (M00570)
